Cardiolipin Biosynthesis CL(18:1(11Z)/20:4(8Z,11Z,14Z,17Z)/20:4(8Z,11Z,14Z,17Z)/20:4(8Z,11Z,14Z,17Z)) (SMP0099705, PW100728)

Organism: Drosophila melanogaster
Category: Metabolic

Summary:
Cardiolipin (CL) is an important component of the inner mitochondrial membrane where it constitutes about 20% of the total lipid composition. It is essential for the optimal function of numerous enzymes that are involved in mitochondrial energy metabolism (Wikipedia). Cardiolipin biosynthesis occurs mainly in the mitochondria, but there also exists an alternative synthesis route for CDP-diacylglycerol that takes place in the endoplasmic reticulum. This second route may supplement this pathway. All membrane-localized enzymes are coloured dark green in the image. First, dihydroxyacetone phosphate (or glycerone phosphate) from glycolysis is used by the cytosolic enzyme glycerol-3-phosphate dehydrogenase [NAD(+)] to synthesize sn-glycerol 3-phosphate. Second, the mitochondrial outer membrane enzyme glycerol-3-phosphate acyltransferase esterifies an acyl-group to the sn-1 position of sn-glycerol 3-phosphate to form 1-acyl-sn-glycerol 3-phosphate (lysophosphatidic acid or LPA). Third, the enzyme 1-acyl-sn-glycerol-3-phosphate acyltransferase converts LPA into phosphatidic acid (PA or 1,2-diacyl-sn-glycerol 3-phosphate) by esterifying an acyl-group to the sn-2 position of the glycerol backbone. PA is then transferred to the inner mitochondrial membrane to continue cardiolipin synthesis. Fourth, magnesium-dependent phosphatidate cytidylyltransferase catalyzes the conversion of PA into CDP-diacylglycerol. Fifth, CDP-diacylglycerol--glycerol-3-phosphate 3-phosphatidyltransferase synthesizes phosphatidylglycerophosphate (PGP). Sixth, phosphatidylglycerophosphatase and protein-tyrosine phosphatase dephosphorylates PGP to form phosphatidylglycerol (PG). Last, cardiolipin synthase catalyzes the synthesis of cardiolipin by transferring a phosphatidyl group from a second CDP-diacylglycerol to PG. It requires a divalent metal cation cofactor.

Proteins:
Phosphatidate cytidylyltransferase (CdsA-RA, B6IDT4); BcDNA.GH07066 (mino, Q9Y137); 1-acyl-sn-glycerol-3-phosphate acyltransferase (Agpat1, Q9VYJ4); Glycerol-3-phosphate dehydrogenase [NAD(+)], cytoplasmic (Gpdh, Q9VML0); CDP-diacylglycerol--glycerol-3-phosphate 3-phosphatidyltransferase (PL D, Q9VE36); Phosphatidylglycerophosphatase and protein-tyrosine phosphatase 1 (PTPMT1, Q9VCI6); Probable cardiolipin synthase (CMP-forming) (CLS, Q9VBN4)

Metabolites:
CDP-DG(18:1(11Z)/20:4(8Z,11Z,14Z,17Z)); CDP-DG(20:4(8Z,11Z,14Z,17Z)/20:4(8Z,11Z,14Z,17Z)); CL(18:1(11Z)/20:4(8Z,11Z,14Z,17Z)/20:4(8Z,11Z,14Z,17Z)/20:4(8Z,11Z,14Z,17Z)); Coenzyme A; Cytidine monophosphate; Cytidine triphosphate; Dihydroxyacetone phosphate; Eicosatetraenoyl-CoA; Glycerol 3-phosphate; Hydrogen Ion; LPA(18:1(11Z)/0:0); NAD; NADH; PA(18:1(11Z)/20:4(8Z,11Z,14Z,17Z)); PG(18:1(11Z)/20:4(8Z,11Z,14Z,17Z)); PGP(18:1(11Z)/20:4(8Z,11Z,14Z,17Z)); Phosphate; Pyrophosphate; Water; cis-Vaccenoyl-CoA

Reactions:
1. NADH + Dihydroxyacetone phosphate + Hydrogen Ion => NAD + Glycerol 3-phosphate; enzyme: Glycerol-3-phosphate dehydrogenase [NAD(+)], cytoplasmic (Gpdh)
2. Glycerol 3-phosphate + cis-Vaccenoyl-CoA => Coenzyme A + LPA(18:1(11Z)/0:0); enzyme: BcDNA.GH07066 (mino)
3. Eicosatetraenoyl-CoA + LPA(18:1(11Z)/0:0) => Coenzyme A + PA(18:1(11Z)/20:4(8Z,11Z,14Z,17Z)); enzyme: 1-acyl-sn-glycerol-3-phosphate acyltransferase (Agpat1)
4. Transport: PA(18:1(11Z)/20:4(8Z,11Z,14Z,17Z)) [Mitochondrial Outer Membrane] => PA(18:1(11Z)/20:4(8Z,11Z,14Z,17Z)) [Mitochondrial Inner Membrane]
5. Cytidine triphosphate + PA(18:1(11Z)/20:4(8Z,11Z,14Z,17Z)) => CDP-DG(18:1(11Z)/20:4(8Z,11Z,14Z,17Z)) + Pyrophosphate; enzyme: Phosphatidate cytidylyltransferase (CdsA-RA); EC 2.7.7.41
6. CDP-DG(18:1(11Z)/20:4(8Z,11Z,14Z,17Z)) + Glycerol 3-phosphate => Cytidine monophosphate + PGP(18:1(11Z)/20:4(8Z,11Z,14Z,17Z)); enzyme: CDP-diacylglycerol--glycerol-3-phosphate 3-phosphatidyltransferase (PL D); EC 2.7.8.5
7. Water + PGP(18:1(11Z)/20:4(8Z,11Z,14Z,17Z)) => PG(18:1(11Z)/20:4(8Z,11Z,14Z,17Z)) + Phosphate; enzyme: Phosphatidylglycerophosphatase and protein-tyrosine phosphatase 1 (PTPMT1)
8. PG(18:1(11Z)/20:4(8Z,11Z,14Z,17Z)) + CDP-DG(20:4(8Z,11Z,14Z,17Z)/20:4(8Z,11Z,14Z,17Z)) => Cytidine monophosphate + CL(18:1(11Z)/20:4(8Z,11Z,14Z,17Z)/20:4(8Z,11Z,14Z,17Z)/20:4(8Z,11Z,14Z,17Z)); enzyme: Probable cardiolipin synthase (CMP-forming) (CLS)

Linked pathways:
Glycolysis via Dihydroxyacetone phosphate